Fatty Acid Oxidation (Steareate) (SMP0376919)

Organism: Escherichia coli UMN026
Category: Metabolite Pathway / Metabolic
Propagated by homology from SMP0001040

Description
Fatty acid oxidation is also known as beta-oxidation. Fatty acids are an important energy source because they are anhydrous and can be reduced. Fatty acids are good sources of energy as they yield more energy than carbohydrates. The fatty acid oxidation pathway degrades fatty acids into acetyl-CoA under anaerobic and aerobic conditions. Enzymes of this pathway can process short and long chain fatty acids. The first step in the pathway is the conversion of acyl-CoA to enoyl-CoA. The pathway continues in a cycle, each turn removing two carbon atoms from the input acyl-CoA to produce acetyl-CoA. Each turn also produces NADH.